# Metabolic pathways - Aeromonas hydrophila AH10 (part 7 of 9)
KEGG pathway ahi01100
Organism: Aeromonas hydrophila AH10 (Prokaryotes > Bacteria > other Gammaproteobacteria > Aeromonas)
Genes are placed on KEGG's reference pathway by orthology. The organism may not use every step.

[Further reactions]
(S)-Methylmalonate semialdehyde <=> L-3-Aminoisobutanoate. L-3-Aminoisobutanoate + 2-Oxoglutarate <=> (S)-Methylmalonate semialdehyde + L-Glutamate (R04188, EC 2.6.1.22). Catalysed by 4-aminobutyrate aminotransferase / (S)-3-amino-2-methylpropionate transaminase / 5-aminovalerate transaminase: VU14_06655.
2-Methylpropanoyl-CoA <=> [Dihydrolipoyllysine-residue (2-methylpropanoyl)transferase] S-(2-methylpropanoyl)dihydrolipoyllysine. 2-Methylpropanoyl-CoA + Enzyme N6-(dihydrolipoyl)lysine <=> CoA + [Dihydrolipoyllysine-residue (2-methylpropanoyl)transferase] S-(2-methylpropanoyl)dihydrolipoyllysine (R02662, EC 2.3.1.168). Catalysed by 2-oxoisovalerate dehydrogenase E2 component (dihydrolipoyl transacylase): VU14_07395.
D-Phenylalanine <=> Phenylpyruvate. D-Phenylalanine + H2O + Quinone <=> Phenylpyruvate + Ammonia + Hydroquinone (R01374, EC 1.4.5.1). Catalysed by D-amino-acid dehydrogenase: VU14_12420.
Phenylpyruvate <=> 2-Hydroxyphenylacetate. Phenylpyruvate + Oxygen <=> 2-Hydroxyphenylacetate + CO2 (R01372, EC 1.13.11.27). Catalysed by 4-hydroxyphenylpyruvate dioxygenase: VU14_08440.
2-Phenylacetamide <=> Phenylacetic acid. 2-Phenylacetamide + H2O <=> Phenylacetic acid + Ammonia (R02540, EC 3.5.1.4). Catalysed by amidase: VU14_18805.
L-Phenylalanine <=> N-Acetyl-L-phenylalanine. Acetyl-CoA + L-Phenylalanine <=> CoA + N-Acetyl-L-phenylalanine (R00693, EC 2.3.1.53). Catalysed by L-phenylalanine/L-methionine N-acetyltransferase: VU14_01690.
L-Phenylalanine <=> L-Tyrosine. Tetrahydrobiopterin + L-Phenylalanine + Oxygen <=> Dihydrobiopterin + L-Tyrosine + H2O (R01795, EC 1.14.16.1). Catalysed by phenylalanine-4-hydroxylase: phhA (VU14_12810).
Mandelonitrile <=> Prunasin. Prunasin + H2O <=> Mandelonitrile + D-Glucose (R02558, EC 3.2.1.21). Catalysed by beta-glucosidase: VU14_08290.
Prunasin <=> Amygdalin. Prunasin + D-Glucose <=> Amygdalin + H2O (R02985, EC 3.2.1.21). Catalysed by beta-glucosidase: VU14_08290.
Quercetin <=> Isoquercitrin. Isoquercitrin + H2O <=> Quercetin + beta-D-Glucose (R13065, EC 3.2.1.21). Catalysed by beta-glucosidase: VU14_08290.
Itaconate <=> Itaconyl-CoA. ATP + Itaconate + CoA <=> ADP + Orthophosphate + Itaconyl-CoA (R02404, EC 6.2.1.5). Catalysed by succinyl-CoA synthetase alpha subunit: VU14_12575; succinyl-CoA synthetase beta subunit: sucC.
Glycerone phosphate <=> Methylglyoxal. Glycerone phosphate <=> Methylglyoxal + Orthophosphate (R01016, EC 4.2.3.3). Catalysed by methylglyoxal synthase: mgsA (VU14_02545).
D-Ribulose 5-phosphate <=> D-Ribulose. ATP + D-Ribulose <=> ADP + D-Ribulose 5-phosphate (R01526, EC 2.7.1.16). Catalysed by L-ribulokinase: VU14_12715.
GTP <=> GMP. GTP + H2O <=> GMP + Diphosphate (R00426, EC 3.6.1.9). Catalysed by nucleoside triphosphate diphosphatase: mazG.
GTP <=> Guanosine 3'-diphosphate 5'-triphosphate. ATP + GTP <=> AMP + Guanosine 3'-diphosphate 5'-triphosphate (R00429, EC 2.7.6.5). Catalysed by GTP pyrophosphokinase: relA (VU14_18410); GTP diphosphokinase / guanosine-3',5'-bis(diphosphate) 3'-diphosphatase: VU14_00395.
Guanosine 3'-diphosphate 5'-triphosphate <=> Guanosine 3',5'-bis(diphosphate). Guanosine 3'-diphosphate 5'-triphosphate + H2O <=> Guanosine 3',5'-bis(diphosphate) + Orthophosphate (R03409, EC 3.6.1.11, 3.6.1.40). Catalysed by exopolyphosphatase / guanosine-5'-triphosphate,3'-diphosphate pyrophosphatase: VU14_07575, VU14_22005.
Guanosine 3',5'-bis(diphosphate) <=> GDP. Guanosine 3',5'-bis(diphosphate) + H2O <=> GDP + Diphosphate (R00336, EC 3.1.7.2). Catalysed by GTP diphosphokinase / guanosine-3',5'-bis(diphosphate) 3'-diphosphatase: VU14_00395.
GDP <=> GTP. GTP + Pyruvate <=> GDP + Phosphoenolpyruvate (R00430, EC 2.7.1.40). Catalysed by pyruvate kinase: VU14_00355, VU14_06395, VU14_15770.
GTP <=> 3',5'-Cyclic GMP. GTP <=> 3',5'-Cyclic GMP + Diphosphate (R00434, EC 4.6.1.1). Catalysed by adenylate cyclase, class 1: cyaA (VU14_20130); adenylate cyclase, class 2: VU14_12105.
GMP <=> Guanosine. ATP + Guanosine <=> ADP + GMP (R01228, EC 2.7.1.73). Catalysed by inosine kinase: VU14_09385.
Guanine <=> GMP. GMP + Diphosphate <=> Guanine + 5-Phospho-alpha-D-ribose 1-diphosphate (R01229, EC 2.4.2.22, 2.4.2.8). Catalysed by hypoxanthine phosphoribosyltransferase: VU14_03955; xanthine phosphoribosyltransferase: VU14_04575.
Xanthine <=> Xanthosine 5'-phosphate. Xanthosine 5'-phosphate + Diphosphate <=> Xanthine + 5-Phospho-alpha-D-ribose 1-diphosphate (R02142, EC 2.4.2.22, 2.4.2.8). Catalysed by hypoxanthine phosphoribosyltransferase: VU14_03955; xanthine phosphoribosyltransferase: VU14_04575.
Xanthosine 5'-phosphate <=> Xanthosine. Xanthosine 5'-phosphate + H2O <=> Xanthosine + Orthophosphate (R02719, EC 3.1.3.5). Catalysed by 5'-nucleotidase: VU14_05880, VU14_12650; 5'-nucleotidase: VU14_08485; 5'/3'-nucleotidase: VU14_18370; 5'-nucleotidase / UDP-sugar diphosphatase: VU14_17470.
Xanthosine <=> Xanthine. Xanthosine + Orthophosphate <=> Xanthine + alpha-D-Ribose 1-phosphate (R02297, EC 2.4.2.1). Catalysed by purine-nucleoside phosphorylase: VU14_17720; purine-nucleoside phosphorylase: deoD; purine/pyrimidine-nucleoside phosphorylase: VU14_10090.
dGTP <=> dGMP. dGTP + H2O <=> dGMP + Diphosphate (R01855, EC 3.6.1.-). Catalysed by XTP/dITP diphosphohydrolase: VU14_18275.
dGTP <=> Deoxyguanosine. dGTP + H2O <=> Deoxyguanosine + Triphosphate (R01856, EC 3.1.5.1). Catalysed by dGTPase: VU14_17985.
Deoxyguanosine <=> dGMP. dGMP + H2O <=> Deoxyguanosine + Orthophosphate (R01968, EC 3.1.3.5, 3.1.3.89). Catalysed by 5'-nucleotidase: VU14_05880, VU14_12650; 5'-nucleotidase: VU14_08485; 5'/3'-nucleotidase: VU14_18370; 5'-deoxynucleotidase: VU14_09665; 5'-nucleotidase / UDP-sugar diphosphatase: VU14_17470.
Deoxyguanosine <=> Guanine. Deoxyguanosine + Orthophosphate <=> Guanine + 2-Deoxy-D-ribose 1-phosphate (R01969, EC 2.4.2.1). Catalysed by purine-nucleoside phosphorylase: VU14_17720; purine-nucleoside phosphorylase: deoD.
GTP <=> dGTP. GTP + Formate <=> dGTP + CO2 + H2O (R11633, EC 1.1.98.6). Catalysed by ribonucleoside-triphosphate reductase (formate): VU14_16525.
Dihydrofolate <=> Folate. Dihydrofolate + NAD+ <=> Folate + NADH + H+ (R02235, EC 1.5.1.3). Catalysed by dihydrofolate reductase: VU14_04780.
Folate <=> Tetrahydrofolate. Tetrahydrofolate + 2 NAD+ <=> Folate + 2 NADH + 2 H+ (R00937, EC 1.5.1.3). Catalysed by dihydrofolate reductase: VU14_04780.
Tetrahydrofolate <=> 10-Formyltetrahydrofolate. 10-Formyltetrahydrofolate + H2O <=> Formate + Tetrahydrofolate (R00944, EC 3.5.1.10). Catalysed by formyltetrahydrofolate deformylase: VU14_16150.
Folinic acid <=> 5,10-Methenyltetrahydrofolate. ATP + Folinic acid + H+ <=> ADP + Orthophosphate + 5,10-Methenyltetrahydrofolate (R02301, EC 6.3.3.2). Catalysed by 5-formyltetrahydrofolate cyclo-ligase: VU14_08095.
Tetrahydrofolate <=> 10-Formyltetrahydrofolate. L-Methionyl-tRNA + 10-Formyltetrahydrofolate <=> Tetrahydrofolate + N-Formylmethionyl-tRNA (R03940, EC 2.1.2.9). Catalysed by methionyl-tRNA formyltransferase: fmt (VU14_21205).
Tetrahydrofolate <=> 5,10-Methenyltetrahydrofolate. 5'-Phosphoribosylglycinamide + 5,10-Methenyltetrahydrofolate + H2O <=> 5'-Phosphoribosyl-N-formylglycinamide + Tetrahydrofolate (R04326, EC 2.1.2.2). Catalysed by phosphoribosylglycinamide formyltransferase 1: purN.
Folate <=> Tetrahydrofolate. Tetrahydrofolate + 2 NADP+ <=> Folate + 2 NADPH + 2 H+ (R00940, EC 1.5.1.3). Catalysed by dihydrofolate reductase: VU14_04780.
Dihydrofolate <=> Folate. Dihydrofolate + NADP+ <=> Folate + NADPH + H+ (R02236, EC 1.5.1.3). Catalysed by dihydrofolate reductase: VU14_04780.
L-Methionine <=> Methanethiol. O-Acetyl-L-homoserine + Methanethiol <=> L-Methionine + Acetate (R00651, EC 2.5.1.49). Catalysed by O-acetylhomoserine (thiol)-lyase: VU14_19950.
Thiosulfate <=> Sulfite. Thiosulfate + Cyanide ion <=> Sulfite + Thiocyanate (R01931, EC 2.8.1.1). Catalysed by thiosulfate sulfurtransferase: VU14_21955.
P1,P4-Bis(5'-adenosyl)tetraphosphate <=> ADP. P1,P4-Bis(5'-adenosyl)tetraphosphate + H2O <=> 2 ADP (R00125, EC 3.6.1.41). Catalysed by bis(5'-nucleosyl)-tetraphosphatase (symmetrical): VU14_17815.
AMP <=> Adenine. AMP + H2O <=> Adenine + D-Ribose 5-phosphate (R00182, EC 3.2.2.4). Catalysed by pyrimidine/purine-5'-nucleotide nucleosidase: VU14_16910.
Adenosine <=> Adenine. Adenosine + Orthophosphate <=> Adenine + alpha-D-Ribose 1-phosphate (R01561, EC 2.4.2.1). Catalysed by purine-nucleoside phosphorylase: VU14_17720; purine-nucleoside phosphorylase: deoD; purine-nucleoside/S-methyl-5'-thioadenosine phosphorylase / adenosine deaminase: VU14_01310; purine/pyrimidine-nucleoside phosphorylase: VU14_10090.
AMP <=> Adenine. AMP + Diphosphate <=> Adenine + 5-Phospho-alpha-D-ribose 1-diphosphate (R00190, EC 2.4.2.7). Catalysed by adenine phosphoribosyltransferase: VU14_10425.
ATP <=> AMP. ATP + H2O <=> AMP + Diphosphate (R00087, EC 3.6.1.9). Catalysed by nucleoside triphosphate diphosphatase: mazG.
ATP <=> 3',5'-Cyclic AMP. ATP <=> 3',5'-Cyclic AMP + Diphosphate (R00089, EC 4.6.1.1). Catalysed by adenylate cyclase, class 1: cyaA; adenylate cyclase, class 2: VU14_12105.
3',5'-Cyclic AMP <=> AMP. 3',5'-Cyclic AMP + H2O <=> AMP (R00191, EC 3.1.4.53). Catalysed by 3',5'-cyclic-AMP phosphodiesterase: VU14_02885.
dATP <=> dADP. dATP + Pyruvate <=> dADP + Phosphoenolpyruvate (R01138, EC 2.7.1.40). Catalysed by pyruvate kinase: VU14_00355, VU14_06395, VU14_15770.
dADP <=> dAMP. ATP + dAMP <=> ADP + dADP (R01547, EC 2.7.4.3). Catalysed by adenylate kinase: VU14_09370.
dAMP <=> Deoxyadenosine. dAMP + H2O <=> Deoxyadenosine + Orthophosphate (R02088, EC 3.1.3.5, 3.1.3.89). Catalysed by 5'-nucleotidase: VU14_05880, VU14_12650; 5'-nucleotidase: VU14_08485; 5'/3'-nucleotidase: VU14_18370; 5'-deoxynucleotidase: VU14_09665; 5'-nucleotidase / UDP-sugar diphosphatase: VU14_17470.
Deoxyadenosine <=> Deoxyinosine. Deoxyadenosine + H2O <=> Deoxyinosine + Ammonia (R02556, EC 3.5.4.4). Catalysed by adenosine deaminase: VU14_21125.
Deoxyadenosine <=> Adenine. Deoxyadenosine + Orthophosphate <=> Adenine + 2-Deoxy-D-ribose 1-phosphate (R02557, EC 2.4.2.1). Catalysed by purine-nucleoside phosphorylase: VU14_17720; purine-nucleoside phosphorylase: deoD.
ATP <=> dATP. ATP + Formate <=> dATP + CO2 + H2O (R11634, EC 1.1.98.6). Catalysed by ribonucleoside-triphosphate reductase (formate): VU14_16525.
Hydrogen sulfide <=> Sulfur. Hydrogen sulfide + NAD+ <=> Sulfur + NADH + H+ (R10419, EC 1.8.1.18). Catalysed by CoA-dependent NAD(P)H sulfur oxidoreductase: VU14_01295.
Hydrogen sulfide <=> Sulfur. Hydrogen sulfide + NADP+ <=> Sulfur + NADPH + H+ (R10438, EC 1.8.1.18). Catalysed by CoA-dependent NAD(P)H sulfur oxidoreductase: VU14_01295.
L-Methionine <=> Methanethiol. L-Methionine + H2O <=> Methanethiol + Ammonia + 2-Oxobutanoate (R00654, EC 4.4.1.11). Catalysed by methionine-gamma-lyase: VU14_12495.
L-Methionine <=> L-Methionine S-oxide. L-Methionine + Thioredoxin disulfide + H2O <=> L-Methionine S-oxide + Thioredoxin (R02025, EC 1.8.4.14). Catalysed by L-methionine (R)-S-oxide reductase: VU14_11505.
Cob(I)yrinate a,c diamide <=> Adenosyl cobyrinate a,c diamide. Cob(I)yrinate a,c diamide + ATP <=> Adenosyl cobyrinate a,c diamide + Triphosphate (R05220, EC 2.5.1.17). Catalysed by cob(I)alamin adenosyltransferase: VU14_00915, VU14_13455.
1-(5'-Phosphoribosyl)-5-amino-4-imidazolecarboxamide <=> 5-Amino-4-imidazolecarboxyamide. 1-(5'-Phosphoribosyl)-5-amino-4-imidazolecarboxamide + Diphosphate <=> 5-Amino-4-imidazolecarboxyamide + 5-Phospho-alpha-D-ribose 1-diphosphate (R04378, EC 2.4.2.7). Catalysed by adenine phosphoribosyltransferase: VU14_10425.
IMP <=> Inosine. ATP + Inosine <=> ADP + IMP (R01131, EC 2.7.1.73). Catalysed by inosine kinase: VU14_09385.
Hypoxanthine <=> Adenine. Adenine + H2O <=> Hypoxanthine + Ammonia (R01244, EC 3.5.4.2). Catalysed by adenine deaminase: VU14_08490.
Hypoxanthine <=> Deoxyinosine. Deoxyinosine + Orthophosphate <=> Hypoxanthine + 2-Deoxy-D-ribose 1-phosphate (R02748, EC 2.4.2.1). Catalysed by purine-nucleoside phosphorylase: VU14_17720; purine-nucleoside phosphorylase: deoD.
IMP <=> Hypoxanthine. IMP + Diphosphate <=> Hypoxanthine + 5-Phospho-alpha-D-ribose 1-diphosphate (R01132, EC 2.4.2.8). Catalysed by hypoxanthine phosphoribosyltransferase: VU14_03955.
IMP <=> GMP. IMP + Ammonia + NADP+ <=> GMP + NADPH + H+ (R01134, EC 1.7.1.7). Catalysed by GMP reductase: VU14_05530.
Dimethylallyl diphosphate <=> tRNA containing 6-isopentenyladenosine. Dimethylallyl diphosphate + tRNA adenine <=> Diphosphate + tRNA containing 6-isopentenyladenosine (R01122, EC 2.5.1.75). Catalysed by tRNA dimethylallyltransferase: VU14_17900.
3-Methyl-2-oxobutanoic acid <=> L-Valine. L-Valine + Pyruvate <=> 3-Methyl-2-oxobutanoic acid + L-Alanine (R01215, EC 2.6.1.66). Catalysed by valine--pyruvate aminotransferase: avtA (VU14_00260); alanine-synthesizing transaminase: VU14_08615.
3-Methyl-2-oxobutanoic acid <=> [Dihydrolipoyllysine-residue (2-methylpropanoyl)transferase] S-(2-methylpropanoyl)dihydrolipoyllysine. 3-Methyl-2-oxobutanoic acid + Enzyme N6-(lipoyl)lysine <=> [Dihydrolipoyllysine-residue (2-methylpropanoyl)transferase] S-(2-methylpropanoyl)dihydrolipoyllysine + CO2 (R01701, EC 1.2.4.4). Catalysed by 2-oxoisovalerate dehydrogenase E1 component subunit alpha: VU14_07385; 2-oxoisovalerate dehydrogenase E1 component subunit beta: VU14_07390.
2-Oxobutanoate <=> Propanoyl-CoA. 2-Oxobutanoate + CoA <=> Propanoyl-CoA + Formate (R06987, EC 2.3.1.54). Catalysed by formate C-acetyltransferase: VU14_12525.
2-Oxobutanoate <=> 2-(alpha-Hydroxypropyl)thiamine diphosphate. 2-Oxobutanoate + Thiamin diphosphate <=> 2-(alpha-Hydroxypropyl)thiamine diphosphate + CO2 (R10996, EC 1.2.4.4). Catalysed by 2-oxoisovalerate dehydrogenase E1 component subunit alpha: VU14_07385; 2-oxoisovalerate dehydrogenase E1 component subunit beta: VU14_07390.
2-(alpha-Hydroxypropyl)thiamine diphosphate <=> Enzyme N6-(S-propyldihydrolipoyl)lysine. 2-(alpha-Hydroxypropyl)thiamine diphosphate + Enzyme N6-(lipoyl)lysine <=> Enzyme N6-(S-propyldihydrolipoyl)lysine + Thiamin diphosphate (R10997, EC 1.2.4.4). Catalysed by 2-oxoisovalerate dehydrogenase E1 component subunit alpha: VU14_07385; 2-oxoisovalerate dehydrogenase E1 component subunit beta: VU14_07390.
(S)-3-Methyl-2-oxopentanoic acid <=> [Dihydrolipoyllysine-residue (2-methylpropanoyl)transferase] S-(2-methylbutanoyl)dihydrolipoyllysine. (S)-3-Methyl-2-oxopentanoic acid + Enzyme N6-(lipoyl)lysine <=> [Dihydrolipoyllysine-residue (2-methylpropanoyl)transferase] S-(2-methylbutanoyl)dihydrolipoyllysine + CO2 (R04225, EC 1.2.4.4). Catalysed by 2-oxoisovalerate dehydrogenase E1 component subunit alpha: VU14_07385; 2-oxoisovalerate dehydrogenase E1 component subunit beta: VU14_07390.
(S)-2-Methylbutanoyl-CoA <=> [Dihydrolipoyllysine-residue (2-methylpropanoyl)transferase] S-(2-methylbutanoyl)dihydrolipoyllysine. (S)-2-Methylbutanoyl-CoA + Enzyme N6-(dihydrolipoyl)lysine <=> CoA + [Dihydrolipoyllysine-residue (2-methylpropanoyl)transferase] S-(2-methylbutanoyl)dihydrolipoyllysine (R03174, EC 2.3.1.168). Catalysed by 2-oxoisovalerate dehydrogenase E2 component (dihydrolipoyl transacylase): VU14_07395.
D-Fructose <=> D-Fructose 6-phosphate. ATP + D-Fructose <=> ADP + D-Fructose 6-phosphate (R00760, EC 2.7.1.4). Catalysed by fructokinase: VU14_06775, VU14_18605.
D-Fructose 1-phosphate <=> Glycerone phosphate. D-Fructose 1-phosphate <=> Glycerone phosphate + D-Glyceraldehyde (R02568, EC 4.1.2.13). Catalysed by fructose-bisphosphate aldolase, class II: VU14_18590.
D-Fructose 1-phosphate <=> D-Fructose 1,6-bisphosphate. ATP + D-Fructose 1-phosphate <=> ADP + D-Fructose 1,6-bisphosphate (R13203, EC 2.7.1.56). Catalysed by 1-phosphofructokinase: fruK (VU14_11775).
D-Mannose <=> D-Mannose 6-phosphate. Protein N(pi)-phospho-L-histidine + D-Mannose <=> Protein histidine + D-Mannose 6-phosphate (R02630, EC 2.7.1.191). Catalysed by mannose PTS system EIIA component: VU14_11750; mannose PTS system EIIC component: VU14_11740.
D-Fructose <=> D-Fructose 1-phosphate. Protein N(pi)-phospho-L-histidine + D-Fructose <=> Protein histidine + D-Fructose 1-phosphate (R03232, EC 2.7.1.202). Catalysed by fructose PTS system EIIB component: VU14_15415; fructose PTS system EIIBC or EIIC component: VU14_11770.
alpha-D-Glucose <=> beta-D-Glucose (R01602, EC 5.1.3.3). Catalysed by aldose 1-epimerase: VU14_01140.
beta-D-Glucose <=> beta-D-Glucose 6-phosphate. ATP + beta-D-Glucose <=> ADP + beta-D-Glucose 6-phosphate (R01600, EC 2.7.1.2). Catalysed by glucokinase: glk.
beta-D-Glucose <=> beta-D-Glucose 6-phosphate. Polyphosphate + beta-D-Glucose <=> Polyphosphate + beta-D-Glucose 6-phosphate (R02187, EC 2.7.1.63). Catalysed by polyphosphate glucokinase: VU14_17930.
alpha-D-Glucose 6-phosphate <=> alpha-D-Glucose. Protein N(pi)-phospho-L-histidine + D-Glucose <=> Protein histidine + alpha-D-Glucose 6-phosphate (R02738, EC 2.7.1.199). Catalysed by sugar PTS system EIIA component: VU14_06460; glucose PTS system EIICB or EIICBA component: VU14_16835; maltose/glucose PTS system EIICB component: VU14_15370.
CTP <=> CMP. CTP + H2O <=> CMP + Diphosphate (R00515, EC 3.6.1.9, 3.6.1.-). Catalysed by nucleoside triphosphate diphosphatase: mazG; nucleoside triphosphate pyrophosphatase: VU14_20470.
CMP <=> Cytosine. CMP + H2O <=> Cytosine + D-Ribose 5-phosphate (R00510, EC 3.2.2.10). Catalysed by pyrimidine/purine-5'-nucleotide nucleosidase: VU14_16910.
CMP <=> Cytidine. CMP + H2O <=> Cytidine + Orthophosphate (R00511, EC 3.1.3.5, 3.1.3.-). Catalysed by 5'-nucleotidase: VU14_05880, VU14_12650; 5'-nucleotidase: VU14_08485; 5'/3'-nucleotidase: VU14_18370; pyrimidine 5'-nucleotidase: VU14_11970; 5'-nucleotidase / UDP-sugar diphosphatase: VU14_17470.
Cytidine <=> Uridine. Cytidine + H2O <=> Uridine + Ammonia (R01878, EC 3.5.4.5). Catalysed by cytidine deaminase: VU14_12755.
Uridine <=> Uracil. Uridine + H2O <=> Uracil + D-Ribose (R01080, EC 3.2.2.3, 3.2.2.8). Catalysed by pyrimidine-specific ribonucleoside hydrolase: VU14_15265.
Uracil <=> Cytosine. Cytosine + H2O <=> Uracil + Ammonia (R00974, EC 3.5.4.1). Catalysed by cytosine/creatinine deaminase: VU14_22075.
Uracil <=> Pseudouridine 5'-phosphate. Uracil + D-Ribose 5-phosphate <=> Pseudouridine 5'-phosphate + H2O (R01055, EC 4.2.1.70). Catalysed by pseudouridylate synthase: VU14_04635.
Cytidine <=> Cytosine. Cytidine + H2O <=> Cytosine + D-Ribose (R02137, EC 3.2.2.8). Catalysed by pyrimidine-specific ribonucleoside hydrolase: VU14_15265.
Cytidine <=> Cytosine. Cytidine + Orthophosphate <=> Cytosine + alpha-D-Ribose 1-phosphate (R02296, EC 2.4.2.2). Catalysed by purine/pyrimidine-nucleoside phosphorylase: VU14_10090.
CMP <=> Cytidine. ATP + Cytidine <=> ADP + CMP (R00513, EC 2.7.1.48). Catalysed by uridine kinase: VU14_11165.
CMP <=> Cytidine. UTP + Cytidine <=> UDP + CMP (R00516). Catalysed by uridine kinase: VU14_11165.
CMP <=> Cytidine. GTP + Cytidine <=> GDP + CMP (R00517, EC 2.7.1.48). Catalysed by uridine kinase: VU14_11165.
CMP <=> Cytidine. dATP + Cytidine <=> dADP + CMP (R01548). Catalysed by uridine kinase: VU14_11165.
CMP <=> Cytidine. dGTP + Cytidine <=> dGDP + CMP (R02091). Catalysed by uridine kinase: VU14_11165.
CMP <=> Cytidine. dCTP + Cytidine <=> dCDP + CMP (R02371). Catalysed by uridine kinase: VU14_11165.
CMP <=> Cytidine. dUTP + Cytidine <=> dUDP + CMP (R02372). Catalysed by uridine kinase: VU14_11165.
CDP <=> CMP. ATP + CMP <=> ADP + CDP (R00512, EC 2.7.4.25). Catalysed by CMP/dCMP kinase: VU14_13510.
dCTP <=> dUTP. dCTP + H2O <=> dUTP + Ammonia (R02325, EC 3.5.4.13). Catalysed by dCTP deaminase: VU14_11170.
dUDP <=> dUMP. ATP + dUMP <=> ADP + dUDP (R02098, EC 2.7.4.9). Catalysed by dTMP kinase: VU14_11265.
dUTP <=> UTP. UTP + Formate <=> dUTP + CO2 + H2O (R11635, EC 1.1.98.6). Catalysed by ribonucleoside-triphosphate reductase (formate): VU14_16525.
CTP <=> dCTP. CTP + Formate <=> dCTP + CO2 + H2O (R11636, EC 1.1.98.6). Catalysed by ribonucleoside-triphosphate reductase (formate): VU14_16525.
L-Serine <=> D-Serine (R00589, EC 5.1.1.10). Catalysed by amino-acid racemase: VU14_03745; amino-acid racemase: VU14_08715.
D-Serine <=> Pyruvate. D-Serine <=> Pyruvate + Ammonia (R00221, EC 4.3.1.18). Catalysed by D-serine dehydratase: VU14_15325.
L-Serine <=> Dehydroalanine. L-Serine <=> Dehydroalanine + H2O (R00590, EC 4.3.1.17). Catalysed by L-serine dehydratase: VU14_10080, VU14_10085.
L-Serine <=> 5,10-Methylenetetrahydromethanopterin. L-Serine + 5,6,7,8-Tetrahydromethanopterin <=> 5,10-Methylenetetrahydromethanopterin + Glycine + H2O (R09099, EC 2.1.2.1). Catalysed by glycine hydroxymethyltransferase: glyA.
Chitin <=> N-Acetyl-D-glucosamine. Chitin + H2O <=> N-Acetyl-D-glucosamine + Chitin (R01206, EC 3.2.1.14). Catalysed by chitinase: VU14_17625.
N-Acetyl-D-glucosamine <=> N-Acetyl-alpha-D-glucosamine 1-phosphate. N-Acetyl-D-glucosamine + ATP <=> N-Acetyl-alpha-D-glucosamine 1-phosphate + ADP (R08968, EC 2.7.1.162, 2.7.1.-). Catalysed by N-acetylmuramate 1-kinase: VU14_17785.
Chitin <=> Chitobiose. Chitin + H2O <=> Chitobiose + Chitin (R02334, EC 3.2.1.14). Catalysed by chitinase: VU14_17625.
Chitobiose <=> N-Acetyl-D-glucosamine. Chitobiose + H2O <=> 2 N-Acetyl-D-glucosamine (R00022, EC 3.2.1.52). Catalysed by hexosaminidase: VU14_06165, VU14_14920.
Uroporphyrinogen I <=> Coproporphyrinogen I. Uroporphyrinogen I <=> Coproporphyrinogen I + 4 CO2 (R04972, EC 4.1.1.37). Catalysed by uroporphyrinogen decarboxylase: hemE.
Heme <=> Heme O. Heme + H2O + trans,trans-Farnesyl diphosphate <=> Heme O + Diphosphate (R07411, EC 2.5.1.141). Catalysed by heme o synthase: VU14_06965.
Hydroxyproline <=> L-1-Pyrroline-3-hydroxy-5-carboxylate. Hydroxyproline + NAD+ <=> L-1-Pyrroline-3-hydroxy-5-carboxylate + NADH + H+ (R03291, EC 1.5.1.2). Catalysed by pyrroline-5-carboxylate reductase: VU14_03380.
Hydroxyproline <=> L-1-Pyrroline-3-hydroxy-5-carboxylate. Hydroxyproline + NADP+ <=> L-1-Pyrroline-3-hydroxy-5-carboxylate + NADPH + H+ (R03293, EC 1.5.1.2). Catalysed by pyrroline-5-carboxylate reductase: VU14_03380.
alpha-D-Ribose 1-phosphate <=> D-Ribose 5-phosphate (R01057, EC 5.4.2.2, 5.4.2.7). Catalysed by phosphoglucomutase: VU14_14875; phosphopentomutase: VU14_03260.
UMP <=> UTP. UTP + H2O <=> UMP + Diphosphate (R00662, EC 3.6.1.9, 3.6.1.-). Catalysed by nucleoside triphosphate diphosphatase: mazG; nucleoside triphosphate pyrophosphatase: VU14_20470; UTP pyrophosphatase: VU14_12660.
UMP <=> Uridine. UMP + H2O <=> Uridine + Orthophosphate (R00963, EC 3.1.3.5, 3.1.3.-). Catalysed by 5'-nucleotidase: VU14_05880, VU14_12650; 5'-nucleotidase: VU14_08485; 5'/3'-nucleotidase: VU14_18370; pyrimidine 5'-nucleotidase: VU14_11970; 5'-nucleotidase / UDP-sugar diphosphatase: VU14_17470.
UMP <=> Uracil. UMP + Diphosphate <=> Uracil + 5-Phospho-alpha-D-ribose 1-diphosphate (R00966, EC 2.4.2.9). Catalysed by uracil phosphoribosyltransferase: upp (VU14_07625).
UMP <=> Uridine. UTP + Uridine <=> UDP + UMP (R00967). Catalysed by uridine kinase: VU14_11165.
UMP <=> Uridine. GTP + Uridine <=> GDP + UMP (R00968, EC 2.7.1.48). Catalysed by uridine kinase: VU14_11165.
UMP <=> Uridine. ITP + Uridine <=> IDP + UMP (R00970). Catalysed by uridine kinase: VU14_11165.
UMP <=> Uridine. dGTP + Uridine <=> dGDP + UMP (R01880). Catalysed by uridine kinase: VU14_11165.
UMP <=> Uridine. dTTP + Uridine <=> dTDP + UMP (R02097). Catalysed by uridine kinase: VU14_11165.
UMP <=> Uridine. dCTP + Uridine <=> dCDP + UMP (R02327). Catalysed by uridine kinase: VU14_11165.
UMP <=> Uridine. dUTP + Uridine <=> dUDP + UMP (R02332). Catalysed by uridine kinase: VU14_11165.
UMP <=> Uracil. UMP + H2O <=> Uracil + D-Ribose 5-phosphate (R12955, EC 3.2.2.10). Catalysed by pyrimidine/purine-5'-nucleotide nucleosidase: VU14_16910.
Riboflavin <=> FMN. FMN + H2O <=> Riboflavin + Orthophosphate (R00548, EC 3.1.3.102, 3.1.3.2). Catalysed by acid phosphatase (class B): VU14_20360; FMN hydrolase / 5-amino-6-(5-phospho-D-ribitylamino)uracil phosphatase: VU14_20095.
Thiamin diphosphate <=> Thiamin monophosphate. Thiamin diphosphate + H2O <=> Thiamin monophosphate + Orthophosphate (R00615, EC 3.6.1.-). Catalysed by ribosome biogenesis GTPase / thiamine phosphate phosphatase: VU14_04410.
Thiamin diphosphate <=> Thiamin triphosphate. Thiamin diphosphate + ADP <=> Thiamin triphosphate + AMP (R11319, EC 2.7.4.3). Catalysed by adenylate kinase: VU14_09370.
Inositol 1-phosphate <=> myo-Inositol. Inositol 1-phosphate + H2O <=> myo-Inositol + Orthophosphate (R01185, EC 3.1.3.25). Catalysed by myo-inositol-1(or 4)-monophosphatase: VU14_13985.
2-Polyprenyl-6-methoxyphenol <=> 2-Polyprenyl-6-methoxy-1,4-benzoquinone. 2-Polyprenyl-6-methoxyphenol + Oxygen <=> 2-Polyprenyl-6-methoxy-1,4-benzoquinone + H2O (R08773, EC 1.14.13.-). Catalysed by 2-octaprenyl-6-methoxyphenol hydroxylase: VU14_13955.
2-Polyprenyl-6-methoxy-1,4-benzoquinone <=> 2-Polyprenyl-3-methyl-6-methoxy-1,4-benzoquinone. 2-Polyprenyl-6-methoxy-1,4-benzoquinone + S-Adenosyl-L-methionine <=> 2-Polyprenyl-3-methyl-6-methoxy-1,4-benzoquinone + S-Adenosyl-L-homocysteine (R08774). Catalysed by demethylmenaquinone methyltransferase / 2-methoxy-6-polyprenyl-1,4-benzoquinol methylase: ubiE.
2-Polyprenyl-3-methyl-6-methoxy-1,4-benzoquinone <=> 2-Polyprenyl-3-methyl-5-hydroxy-6-methoxy-1,4-benzoquinone. 2-Polyprenyl-3-methyl-6-methoxy-1,4-benzoquinone + Reduced acceptor + Oxygen <=> 2-Polyprenyl-3-methyl-5-hydroxy-6-methoxy-1,4-benzoquinone + Acceptor + H2O (R08775, EC 1.14.13.-). Catalysed by 3-demethoxyubiquinol 3-hydroxylase: ubiF.
Links Ubiquinol and Ubiquinone. 2 Ubiquinol + Oxygen + 4 H+ <=> 2 Ubiquinone + 2 H2O + 4 H+ (R11325, EC 7.1.1.7). Catalysed by cytochrome bd ubiquinol oxidase subunit I: VU14_03465, VU14_14370; cytochrome bd ubiquinol oxidase subunit II: VU14_03470, VU14_14365.
Links Ubiquinol and Ubiquinone. 2 Ubiquinol + Oxygen + 8 H+ <=> 2 Ubiquinone + 2 H2O + 8 H+ (R11335, EC 7.1.1.3). Catalysed by cytochrome o ubiquinol oxidase subunit II: VU14_06945; cytochrome o ubiquinol oxidase subunit I: VU14_06950.
meso-2,6-Diaminoheptanedioate <=> UDP-N-acetylmuramoyl-L-alanyl-gamma-D-glutamyl-meso-2,6-diaminopimelate. ATP + UDP-N-acetylmuramoyl-L-alanyl-D-glutamate + meso-2,6-Diaminoheptanedioate <=> ADP + Orthophosphate + UDP-N-acetylmuramoyl-L-alanyl-gamma-D-glutamyl-meso-2,6-diaminopimelate (R02788, EC 6.3.2.13). Catalysed by UDP-N-acetylmuramoyl-L-alanyl-D-glutamate--2,6-diaminopimelate ligase: murE (VU14_02255).
UDP-N-acetylmuramoyl-L-alanyl-gamma-D-glutamyl-meso-2,6-diaminopimelate <=> UDP-N-acetylmuramoyl-L-alanyl-D-glutamyl-6-carboxy-L-lysyl-D-alanyl-D-alanine. ATP + UDP-N-acetylmuramoyl-L-alanyl-gamma-D-glutamyl-meso-2,6-diaminopimelate + D-Alanyl-D-alanine <=> ADP + Orthophosphate + UDP-N-acetylmuramoyl-L-alanyl-D-glutamyl-6-carboxy-L-lysyl-D-alanyl-D-alanine (R04617, EC 6.3.2.10). Catalysed by UDP-N-acetylmuramoyl-tripeptide--D-alanyl-D-alanine ligase: murF (VU14_02260).
UDP-N-acetylmuramoyl-L-alanyl-D-glutamyl-6-carboxy-L-lysyl-D-alanyl-D-alanine <=> Undecaprenyl-diphospho-N-acetylmuramoyl-L-alanyl-D-glutamyl-meso-2,6-diaminopimeloyl-D-alanyl-D-alanine. UDP-N-acetylmuramoyl-L-alanyl-D-glutamyl-6-carboxy-L-lysyl-D-alanyl-D-alanine + di-trans,poly-cis-Undecaprenyl phosphate <=> UMP + Undecaprenyl-diphospho-N-acetylmuramoyl-L-alanyl-D-glutamyl-meso-2,6-diaminopimeloyl-D-alanyl-D-alanine (R05630, EC 2.7.8.13). Catalysed by phospho-N-acetylmuramoyl-pentapeptide-transferase: VU14_02265.
